A KEGG organism pathway
Organism: Massilia sp. NR 4-1 (Prokaryotes > Bacteria > Betaproteobacteria > Massilia)
The steps and any description are KEGG's general ones. This genome's genes are matched to them by orthology.

Reactions
- 1-Hydroxymethylnaphthalene => 1-Naphthaldehyde. 1-Hydroxymethylnaphthalene + NAD+ <=> 1-Naphthaldehyde + NADH + H+ (R06917, EC 1.1.1.1). Catalysed by S-(hydroxymethyl)glutathione dehydrogenase / alcohol dehydrogenase: ACZ75_14625.
- (2-Naphthyl)methanol => 2-Naphthaldehyde. (2-Naphthyl)methanol + NAD+ <=> 2-Naphthaldehyde + NADH + H+ (R06927, EC 1.1.1.1). Catalysed by S-(hydroxymethyl)glutathione dehydrogenase / alcohol dehydrogenase: ACZ75_14625.

The pathway described above: Naphthalene degradation - Massilia sp. NR 4-1
KEGG pathway mnr00626
Class: Metabolism > Xenobiotics biodegradation and metabolism
